# Sulfur relay system - Escherichia coli O157:H7 TW14359 (EHEC)
KEGG pathway etw04122
Organism: Escherichia coli O157:H7 TW14359 (EHEC) (Prokaryotes > Bacteria > Enterobacteria > Escherichia)
Derived from the reference map by orthology, which does not show that the pathway is active here.
Class: Genetic Information Processing > Folding, sorting and degradation

Ubiquitin and ubiquitin-like proteins (Ubls) are signalling messengers that control many cellular functions, such as cell proliferation, apoptosis, and DNA repair. It is suggested that Ub-protein modification evolved from prokaryotic sulfurtransfer systems. Molybdenum cofactor (Moco) and thiamin are sulfur-containing cofactors whose biosynthesis includes a key sulfur transfer step that uses unique sulfur carrier proteins, MoaD and ThiS. Ubiquitin, MoaD, and ThiS are all structurally related proteins whose C-termini are activated through adenylation by homologous E1-like enzymes. s2T biosynthesis may share similar chemistry with Moco and thiamin synthesis. In Saccharomyces cerevisiae, Urm1 and Uba4 function as part of a ubl protein conjugation system, though they have sequence homology to bacterial sulfur-transfer enzymes and the ability to function in sulfur transfer.

[Interactions and regulation (reference wiring, genes placed by orthology)]
* iscS activates sseA.
* iscS activates sirA.
* sirA activates yheN.
* yheN activates yheM and yccK.
* yccK activates mnmA by binding.
* moaD binds moeB.
* moaD activates moaE.
* ynjE is linked to iscS (relation type not given).
* iscS activates moeB.
* yheL activates yheM.
* iscS activates thiI.
* thiI binds thiF.

[Genes]
* iscS (ECSP_3474): cysteine desulfurase (tRNA sulfurtransferase), PLP-dependent [K04487; EC 2.8.1.7]
* sseA (ECSP_3465): 3-mercaptopyruvate sulfurtransferase [K01011; EC 2.8.1.1, 2.8.1.2]
* sirA (ECSP_4426): sulfur transfer protein [K04085; EC 2.8.1.-]
* yheL (ECSP_4300): subunit of the heterohexameric YheLMN (TusBCD) mediator of sulfur relay [K07237]
* yheM (ECSP_4301): subunit of the heterohexameric YheLMN (TusBCD) mediator of sulfur relay [K07236]
* yheN (ECSP_4302): tRNA 2-thiouridine synthesizing protein, subunit of sulfur transfer complex, TusD [K07235; EC 2.8.1.-]
* yccK (ECSP_1075): sulfur transfer protein [K11179; EC 2.8.1.-]
* mnmA (ECSP_1513): tRNA (5-methylaminomethyl-2-thiouridylate)-methyltransferase [K00566; EC 2.8.1.13]
* moaE (ECSP_0881): molybdopterin synthase, large subunit [K03635; EC 2.8.1.12]
* moaA (ECSP_0877): molybdopterin biosynthesis protein A [K03639; EC 4.1.99.22]
* moaD (ECSP_0880): molybdopterin synthase, small subunit [K03636]
* ynjE (ECSP_2325): predicted thiosulfate sulfur transferase [K21028; EC 2.8.1.11]
* moeB (ECSP_0924): molybdopterin synthase sulfurylase [K21029; EC 2.7.7.80]
* moaC (ECSP_0879): molybdopterin biosynthesis, protein C [K03637; EC 4.6.1.17]
* mog (ECSP_0009): putative molybdochelatase [K03831; EC 2.7.7.75]
* moaB (ECSP_0878): molybdopterin biosynthesis protein B [K03638; EC 2.7.7.75]
* thiI (ECSP_0491): sulfur transfer protein [K03151; EC 2.8.1.4]
* thiF (ECSP_5062): thiamin (thiazole moiety) biosynthesis protein [K03148; EC 2.7.7.73]
